One subsystem of AGORA2 Streptococcus agalactiae STIR CD 21, a genome-scale metabolic model of Streptococcus agalactiae STIR CD 21, version 2.01: 10 reactions and 17 genes.

- Adenylyl-[ThiS protein] + S-sulfanylcysteine-[IscS protein] + Nicotinamide adenine dinucleotide phosphate - reduced ⇌ AMP + HS-[IscS protein] + Nicotinamide adenine dinucleotide phosphate + Thiocarboxy-[ThiS protein] in the cytosol. tRNA uracil 4-sulfurtransferase, encoded by 1154849.3.1585_15.peg.
- ATP + L-cysteine + 1-deoxy-D-xylulose 5-phosphate + L-tyrosine → 4-Hydroxy-benzyl alcohol + 4-Methyl-5-(2-phosphoethyl)-thiazole + L-alanine + AMP + Carbon dioxide + Water + proton + Diphosphate in the cytosol. thiazole phosphate synthesis, encoded by unknown genes and (SAG0125_RS121450 or WP_000173347.1 or WP_000639608.1 or QOR44_RS05490) and unknown gene.
- 2-Methyl-4-amino-5-hydroxymethylpyrimidine diphosphate + 4-Methyl-5-(2-phosphoethyl)-thiazole + proton → Diphosphate + Thiamin monophosphate in the cytosol. thiamine-phosphate diphosphorylase (EC 2.5.1.3), encoded by SAG0125_RS0111105.
- ATP + Thiamin monophosphate → ADP + Thiamine diphosphate in the cytosol. thiamine-phosphate kinase (EC 2.7.4.16), encoded by WP_000241520.1 or SAG0125_RS113755.
- 2-Methyl-4-amino-5-hydroxymethylpyrimidine diphosphate + 4-Methyl-5-[2-(phosphonooxy)ethyl]-1,3-thiazole-2-carboxylate + 2 proton ⇌ Carbon dioxide + Diphosphate + Thiamin monophosphate in the cytosol. Thiamine-phosphate diphosphorylase, encoded by 1154849.3.591_5.peg.
- ATP + Thiamin → AMP + proton + Thiamine diphosphate in the cytosol. Thiamin Pyrophosphokinase (Ec 2.7.6.2), encoded by SAG0125_RS114795.
- Water + Thiamin → 4-Amino-5-hydroxymethyl-2-methylpyrimidine + 4-Methyl-5-(2-hydroxyethyl)-thiazole + proton in the cytosol. thiaminase (EC 3.5.99.2), encoded by SAG0125_RS0111110 or (WP_001263956.1 or SAG0125_RS118585).
- 4-Amino-5-hydroxymethyl-2-methylpyrimidine + ATP → 4-Amino-2-methyl-5-phosphomethylpyrimidine + ADP + proton in the cytosol. hydroxymethylpyrimidine kinase (ATP) (EC 2.7.1.49), encoded by SAG0125_RS118765.
- 4-Amino-2-methyl-5-phosphomethylpyrimidine + ATP → 2-Methyl-4-amino-5-hydroxymethylpyrimidine diphosphate + ADP in the cytosol. phosphomethylpyrimidine kinase (EC 2.7.4.7), encoded by 1154849.3.593_18.peg.
- 4-Methyl-5-(2-hydroxyethyl)-thiazole + ATP → 4-Methyl-5-(2-phosphoethyl)-thiazole + ADP + proton in the cytosol. hydroxyethylthiazole kinase (EC 2.7.1.50), encoded by WP_000280417.1 or SAG0125_RS118770.

Genes: WP_000280417.1, SAG0125_RS118770, SAG0125_RS118765, 1154849.3.593_18.peg, 1154849.3.1585_15.peg, SAG0125_RS121450, WP_000173347.1, WP_000639608.1, QOR44_RS05490, SAG0125_RS114795, SAG0125_RS0111110, WP_001263956.1, SAG0125_RS118585, WP_000241520.1, SAG0125_RS113755, SAG0125_RS0111105, 1154849.3.591_5.peg

Subsystem: Thiamine metabolism